A KEGG organism pathway
Organism: Qipengyuania profunda (Prokaryotes > Bacteria > Alphaproteobacteria > Qipengyuania)
Derived from the reference map by orthology, which does not show that the pathway is active here.
Only part of this genome's gene assignments is listed here.

[Reaction sequence 1]
(1) UMP <=> UDP. ATP + UMP <=> ADP + UDP (R00158, EC 2.7.4.22). Catalysed by uridylate kinase: pyrH (SD421_12465).
(2) UDP <=> UTP. ATP + UDP <=> ADP + UTP (R00156, EC 2.7.4.6). Catalysed by nucleoside-diphosphate kinase: ndk (SD421_07920).
(3) UTP => CTP. ATP + UTP + Ammonia <=> ADP + Orthophosphate + CTP (R00571, EC 6.3.4.2). Catalysed by CTP synthase: SD421_10520. Alternatively: ATP + UTP + L-Glutamine + H2O <=> ADP + Orthophosphate + CTP + L-Glutamate (R00573, EC 6.3.4.2). Catalysed by CTP synthase: SD421_10520.
(4) CTP <=> CDP. ATP + CDP <=> ADP + CTP (R00570, EC 2.7.4.6). Catalysed by nucleoside-diphosphate kinase: ndk.

[Reaction sequence 2]
(1) Pantothenate => D-4'-Phosphopantothenate. ATP + Pantothenate <=> ADP + D-4'-Phosphopantothenate (R03018, EC 2.7.1.33). Catalysed by type III pantothenate kinase: SD421_10415.
(2) D-4'-Phosphopantothenate => (R)-4'-Phosphopantothenoyl-L-cysteine. CTP + D-4'-Phosphopantothenate + L-Cysteine <=> CMP + Diphosphate + (R)-4'-Phosphopantothenoyl-L-cysteine (R04231, EC 6.3.2.5). Catalysed by phosphopantothenoylcysteine decarboxylase / phosphopantothenate---cysteine ligase: SD421_16000.
(3) (R)-4'-Phosphopantothenoyl-L-cysteine => Pantetheine 4'-phosphate. (R)-4'-Phosphopantothenoyl-L-cysteine <=> Pantetheine 4'-phosphate + CO2 (R03269, EC 4.1.1.36). Catalysed by phosphopantothenoylcysteine decarboxylase / phosphopantothenate---cysteine ligase: SD421_16000.
(4) Pantetheine 4'-phosphate => Dephospho-CoA. ATP + Pantetheine 4'-phosphate <=> Diphosphate + Dephospho-CoA (R03035, EC 2.7.7.3). Catalysed by pantetheine-phosphate adenylyltransferase: coaD (SD421_11390).
(5) Dephospho-CoA => CoA. ATP + Dephospho-CoA <=> ADP + CoA (R00130, EC 2.7.1.24). Catalysed by dephospho-CoA kinase: coaE (SD421_02545).

[Reaction sequence 3]
(1) Pimeloyl-[acyl-carrier protein] => 8-Amino-7-oxononanoate. Pimeloyl-[acyl-carrier protein] + L-Alanine <=> 8-Amino-7-oxononanoate + Acyl-carrier protein + CO2 (R10124, EC 2.3.1.47). Catalysed by 8-amino-7-oxononanoate synthase: SD421_01655, SD421_13360.
(2) New starting compound: Pimeloyl-CoA => 8-Amino-7-oxononanoate. Pimeloyl-CoA + L-Alanine <=> 8-Amino-7-oxononanoate + CoA + CO2 (R03210, EC 2.3.1.47). Catalysed by 8-amino-7-oxononanoate synthase: SD421_01655, SD421_13360.
(3) 8-Amino-7-oxononanoate => 7,8-Diaminononanoate. S-Adenosyl-L-methionine + 8-Amino-7-oxononanoate <=> S-Adenosyl-4-methylthio-2-oxobutanoate + 7,8-Diaminononanoate (R03231, EC 2.6.1.62). Catalysed by adenosylmethionine---8-amino-7-oxononanoate aminotransferase: SD421_13350.
(4) 7,8-Diaminononanoate => Dethiobiotin. ATP + 7,8-Diaminononanoate + CO2 <=> ADP + Orthophosphate + Dethiobiotin (R03182, EC 6.3.3.3). Catalysed by dethiobiotin synthetase: bioD (SD421_13355).
(5) Dethiobiotin => Biotin. Dethiobiotin + Sulfur donor + 2 S-Adenosyl-L-methionine + 2 e- + 2 H+ <=> Biotin + 2 L-Methionine + 2 5'-Deoxyadenosine (R01078, EC 2.8.1.6). Catalysed by biotin synthase: bioB (SD421_12105).

[Reaction sequence 4]
(1) IMP => N6-(1,2-Dicarboxyethyl)-AMP. GTP + IMP + L-Aspartate <=> GDP + Orthophosphate + N6-(1,2-Dicarboxyethyl)-AMP (R01135, EC 6.3.4.4). Catalysed by adenylosuccinate synthase: SD421_13800.
(2) N6-(1,2-Dicarboxyethyl)-AMP => AMP. N6-(1,2-Dicarboxyethyl)-AMP <=> Fumarate + AMP (R01083, EC 4.3.2.2). Catalysed by adenylosuccinate lyase: purB (SD421_09475).
(3) AMP => ADP. ATP + AMP <=> 2 ADP (R00127, EC 2.7.4.3). Catalysed by adenylate kinase: SD421_08890.
(4) ADP => ATP. ATP + NDP <=> ADP + Nucleoside triphosphate (R00331, EC 2.7.4.6). Catalysed by nucleoside-diphosphate kinase: ndk.

[Reaction sequence 5]
(1) Octanoyl-[acp] => [Lipoyl-carrier protein E2]-N6-octanoyl-L-lysine. Octanoyl-[acp] + Lipoyl-carrier protein E2 <=> [Lipoyl-carrier protein E2]-N6-octanoyl-L-lysine + Acyl-carrier protein (R12427, EC 2.3.1.181). Catalysed by lipoyl(octanoyl) transferase: lipB (SD421_14875).
(2) [Lipoyl-carrier protein E2]-N6-octanoyl-L-lysine => Enzyme N6-(dihydrolipoyl)lysine. [Lipoyl-carrier protein E2]-N6-octanoyl-L-lysine + [Fe-S] cluster scaffold protein carrying a [4Fe-4S]2+ cluster + 2 S-Adenosyl-L-methionine + 2 Reduced [2Fe-2S] ferredoxin + 8 H+ <=> Enzyme N6-(dihydrolipoyl)lysine + [Fe-S] cluster scaffold protein + 2 Hydrogen sulfide + 4 Fe2+ + 2 L-Methionine + 2 5'-Deoxyadenosine + 2 Oxidized [2Fe-2S] ferredoxin (R12423, EC 2.8.1.8). Catalysed by lipoyl synthase: lipA (SD421_10630).
(3) From the substrate of step 1: Octanoyl-[acp] => [Glycine cleavage system H]-N6-octanoyl-L-lysine. Octanoyl-[acp] + Glycine cleavage system H <=> [Glycine cleavage system H]-N6-octanoyl-L-lysine + Acyl-carrier protein (R12428, EC 2.3.1.181). Catalysed by lipoyl(octanoyl) transferase: lipB.
(4) [Glycine cleavage system H]-N6-octanoyl-L-lysine => Dihydrolipoylprotein. [Glycine cleavage system H]-N6-octanoyl-L-lysine + [Fe-S] cluster scaffold protein carrying a [4Fe-4S]2+ cluster + 2 S-Adenosyl-L-methionine + 2 Reduced [2Fe-2S] ferredoxin + 8 H+ <=> Dihydrolipoylprotein + [Fe-S] cluster scaffold protein + 2 Hydrogen sulfide + 4 Fe2+ + 2 L-Methionine + 2 5'-Deoxyadenosine + 2 Oxidized [2Fe-2S] ferredoxin (R12424, EC 2.8.1.8). Catalysed by lipoyl synthase: lipA.

[Reaction sequence 6]
(1) L-Glutamate => gamma-L-Glutamyl-L-cysteine. ATP + L-Glutamate + L-Cysteine <=> ADP + Orthophosphate + gamma-L-Glutamyl-L-cysteine (R00894, EC 6.3.2.2). Catalysed by glutamate---cysteine ligase: SD421_12870.
(2) gamma-L-Glutamyl-L-cysteine => Glutathione. ATP + gamma-L-Glutamyl-L-cysteine + Glycine <=> ADP + Orthophosphate + Glutathione (R00497, EC 6.3.2.3). Catalysed by glutathione synthase: gshB (SD421_10910).

[Reaction sequence 7 (genes listed for only part of it)]
(1) Malonyl-[acyl-carrier protein] => Malonyl-[acp] methyl ester. Reaction R09543.
(2) Malonyl-[acp] methyl ester => 3-Ketoglutaryl-[acp] methyl ester. Malonyl-[acp] methyl ester + Malonyl-[acyl-carrier protein] <=> 3-Ketoglutaryl-[acp] methyl ester + CO2 + Acyl-carrier protein (R10115, EC 2.3.1.179). Catalysed by 3-oxoacyl-[acyl-carrier-protein] synthase II: fabF (SD421_12275).
(3) 3-Ketoglutaryl-[acp] methyl ester => 3-Hydroxyglutaryl-[acp] methyl ester. 3-Ketoglutaryl-[acp] methyl ester + NADPH + H+ <=> 3-Hydroxyglutaryl-[acp] methyl ester + NADP+ (R10116, EC 1.1.1.100). Catalysed by 3-oxoacyl-[acyl-carrier protein] reductase: SD421_07185, SD421_09665, fabG (SD421_09715), SD421_09880.
(4) 3-Hydroxyglutaryl-[acp] methyl ester => Enoylglutaryl-[acp] methyl ester. 3-Hydroxyglutaryl-[acp] methyl ester <=> Enoylglutaryl-[acp] methyl ester + H2O (R10117, EC 4.2.1.59). Catalysed by 3-hydroxyacyl-[acyl-carrier-protein] dehydratase: fabZ (SD421_12425).
(5) Enoylglutaryl-[acp] methyl ester => Glutaryl-[acp] methyl ester. Enoylglutaryl-[acp] methyl ester + NADPH + H+ <=> Glutaryl-[acp] methyl ester + NADP+ (R10118, EC 1.3.1.10). Catalysed by enoyl-[acyl-carrier protein] reductase I: fabI (SD421_02250).
(6) Glutaryl-[acp] methyl ester => 3-Ketopimeloyl-[acp] methyl ester. Glutaryl-[acp] methyl ester + Malonyl-[acyl-carrier protein] <=> 3-Ketopimeloyl-[acp] methyl ester + CO2 + Acyl-carrier protein (R10119, EC 2.3.1.179). Catalysed by 3-oxoacyl-[acyl-carrier-protein] synthase II: fabF.
(7) 3-Ketopimeloyl-[acp] methyl ester => 3-Hydroxypimeloyl-[acp] methyl ester. 3-Ketopimeloyl-[acp] methyl ester + NADPH + H+ <=> 3-Hydroxypimeloyl-[acp] methyl ester + NADP+ (R10120, EC 1.1.1.100). Catalysed by 3-oxoacyl-[acyl-carrier protein] reductase: SD421_07185, SD421_09665, fabG, SD421_09880.
(8) 3-Hydroxypimeloyl-[acp] methyl ester => Enoylpimeloyl-[acp] methyl ester. 3-Hydroxypimeloyl-[acp] methyl ester <=> Enoylpimeloyl-[acp] methyl ester + H2O (R10121, EC 4.2.1.59). Catalysed by 3-hydroxyacyl-[acyl-carrier-protein] dehydratase: fabZ.
(9) Enoylpimeloyl-[acp] methyl ester => Pimeloyl-[acyl-carrier protein] methyl ester. Enoylpimeloyl-[acp] methyl ester + NADPH + H+ <=> Pimeloyl-[acyl-carrier protein] methyl ester + NADP+ (R10122, EC 1.3.1.10). Catalysed by enoyl-[acyl-carrier protein] reductase I: fabI.
(10) Pimeloyl-[acyl-carrier protein] methyl ester => Pimeloyl-[acyl-carrier protein]. Reaction R09725.

[Reaction sequence 8]
(1) L-Glutamine => Carbamoyl phosphate. 2 ATP + L-Glutamine + HCO3- + H2O <=> 2 ADP + Orthophosphate + L-Glutamate + Carbamoyl phosphate (R00575, EC 6.3.5.5). Catalysed by carbamoyl-phosphate synthase large subunit: carB (SD421_11235); carbamoyl-phosphate synthase small subunit: carA (SD421_11245).
(2) Carbamoyl phosphate => N-Carbamoyl-L-aspartate. Carbamoyl phosphate + L-Aspartate <=> Orthophosphate + N-Carbamoyl-L-aspartate (R01397, EC 2.1.3.2). Catalysed by aspartate carbamoyltransferase catalytic subunit: SD421_14635.
(3) N-Carbamoyl-L-aspartate => (S)-Dihydroorotate. (S)-Dihydroorotate + H2O <=> N-Carbamoyl-L-aspartate (R01993, EC 3.5.2.3). Catalysed by dihydroorotase: pyrC (SD421_12930).
(4) (S)-Dihydroorotate => Orotate. (S)-Dihydroorotate + Quinone <=> Orotate + Hydroquinone (R01868, EC 1.3.5.2). Catalysed by dihydroorotate dehydrogenase: SD421_02700.
(5) Orotate + 5-Phospho-alpha-D-ribose 1-diphosphate => Orotidine 5'-phosphate. Orotidine 5'-phosphate + Diphosphate <=> Orotate + 5-Phospho-alpha-D-ribose 1-diphosphate (R01870, EC 2.4.2.10). Catalysed by orotate phosphoribosyltransferase: pyrE (SD421_13050).
(6) Orotidine 5'-phosphate => UMP. Orotidine 5'-phosphate <=> UMP + CO2 (R00965, EC 4.1.1.23). Catalysed by orotidine-5'-phosphate decarboxylase: pyrF (SD421_09465).

[Reaction sequence 9 (genes listed for only part of it)]
(1) L-Glutamate => L-Glutamyl-tRNA(Glu). tRNA(Glu) + L-Glutamate + ATP <=> L-Glutamyl-tRNA(Glu) + Diphosphate + AMP (R05578, EC 6.1.1.17). Catalysed by glutamyl-tRNA synthetase: gltX (SD421_04300), gltX (SD421_10460).
(2) L-Glutamyl-tRNA(Glu) => (S)-4-Amino-5-oxopentanoate. Reaction R04109.
(3) (S)-4-Amino-5-oxopentanoate => 5-Aminolevulinate. Reaction R02272.
(4) 5-Aminolevulinate => Porphobilinogen. 2 5-Aminolevulinate <=> Porphobilinogen + 2 H2O (R00036, EC 4.2.1.24). Catalysed by porphobilinogen synthase: hemB (SD421_02390).
(5) Porphobilinogen => Hydroxymethylbilane. 4 Porphobilinogen + H2O <=> Hydroxymethylbilane + 4 Ammonia (R00084, EC 2.5.1.61). Catalysed by hydroxymethylbilane synthase: hemC (SD421_07655).
(6) Hydroxymethylbilane => Uroporphyrinogen III. Reaction R03165.
(7) Uroporphyrinogen III => Coproporphyrinogen III. Uroporphyrinogen III <=> Coproporphyrinogen III + 4 CO2 (R03197, EC 4.1.1.37). Catalysed by uroporphyrinogen decarboxylase: hemE (SD421_02525).
(8) Coproporphyrinogen III => Protoporphyrinogen IX. Coproporphyrinogen III + Oxygen <=> Protoporphyrinogen IX + 2 CO2 + 2 H2O (R03220, EC 1.3.3.3). Catalysed by coproporphyrinogen III oxidase: hemF (SD421_15645).
(9) Protoporphyrinogen IX => Protoporphyrin. Reaction R03222 or R09489 or R12605.
(10) Protoporphyrin => Heme. Protoporphyrin + Fe2+ <=> Heme + 2 H+ (R00310, EC 4.98.1.1). Catalysed by protoporphyrin/coproporphyrin ferrochelatase: hemH (SD421_05915).

[Reaction sequence 10 (genes listed for only part of it)]
(1) L-Aspartate => Iminoaspartate. L-Aspartate + Oxygen <=> Iminoaspartate + Hydrogen peroxide (R00481, EC 1.4.3.16). Catalysed by L-aspartate oxidase: nadB (SD421_03855).
(2) Iminoaspartate => Quinolinate. Quinolinate + 2 H2O + Orthophosphate <=> Iminoaspartate + Glycerone phosphate (R04292, EC 2.5.1.72). Catalysed by quinolinate synthase: nadA (SD421_14840).
(3) Quinolinate => Nicotinate D-ribonucleotide. Nicotinate D-ribonucleotide + Diphosphate + CO2 <=> Quinolinate + 5-Phospho-alpha-D-ribose 1-diphosphate (R03348, EC 2.4.2.19). Catalysed by nicotinate-nucleotide pyrophosphorylase (carboxylating): nadC (SD421_02825).
(4) Nicotinate D-ribonucleotide => Deamino-NAD+. ATP + Nicotinate D-ribonucleotide <=> Diphosphate + Deamino-NAD+ (R03005, EC 2.7.7.18). Catalysed by nicotinate-nucleotide adenylyltransferase: SD421_02300.
(5) Deamino-NAD+ => NAD+. Reaction R00189 or R00257.

[Reaction sequence 11 (genes listed for only part of it)]
(1) Tetrahydrofolate => 5,10-Methylenetetrahydrofolate. 5,10-Methylenetetrahydrofolate + Glycine + H2O <=> Tetrahydrofolate + L-Serine (R00945, EC 2.1.2.1). Catalysed by glycine hydroxymethyltransferase: glyA (SD421_11295).
(2) 5,10-Methylenetetrahydrofolate <=> 5,10-Methenyltetrahydrofolate. 5,10-Methylenetetrahydrofolate + NADP+ <=> 5,10-Methenyltetrahydrofolate + NADPH (R01220, EC 1.5.1.5). Catalysed by methylenetetrahydrofolate dehydrogenase (NADP+) / methenyltetrahydrofolate cyclohydrolase: folD (SD421_03940).
(3) 5,10-Methenyltetrahydrofolate <=> 10-Formyltetrahydrofolate. 5,10-Methenyltetrahydrofolate + H2O <=> 10-Formyltetrahydrofolate + H+ (R01655, EC 3.5.4.9). Catalysed by methylenetetrahydrofolate dehydrogenase (NADP+) / methenyltetrahydrofolate cyclohydrolase: folD.
(4) 10-Formyltetrahydrofolate => Tetrahydrofolate. Reaction R00943.

[Reaction sequence 12 (genes listed for only part of it)]
(1) L-Valine <=> 3-Methyl-2-oxobutanoic acid. L-Valine + 2-Oxoglutarate <=> 3-Methyl-2-oxobutanoic acid + L-Glutamate (R01214, EC 2.6.1.42). Catalysed by branched-chain amino acid aminotransferase: SD421_12145.
(2) 3-Methyl-2-oxobutanoic acid => 2-Dehydropantoate. 5,10-Methylenetetrahydrofolate + 3-Methyl-2-oxobutanoic acid + H2O <=> Tetrahydrofolate + 2-Dehydropantoate (R01226, EC 2.1.2.11). Catalysed by 3-methyl-2-oxobutanoate hydroxymethyltransferase: panB (SD421_11630).
(3) 2-Dehydropantoate => (R)-Pantoate. Reaction R02472.
(4) New starting compound: L-Aspartate => beta-Alanine. Reaction R00489.
(5) (R)-Pantoate + beta-Alanine => Pantothenate. ATP + (R)-Pantoate + beta-Alanine <=> AMP + Diphosphate + Pantothenate (R02473, EC 6.3.2.1). Catalysed by pantoate--beta-alanine ligase: panC (SD421_02000).

[Reaction sequence 13 (genes listed for only part of it)]
(1) Glycine + NAD+ => ADP-5-ethyl-4-methylthiazole-2-carboxylate. Reaction R12026.
(2) ADP-5-ethyl-4-methylthiazole-2-carboxylate => 2-(2-Carboxy-4-methylthiazol-5-yl)ethyl phosphate. Reaction R10711.
(3) New starting compound: Aminoimidazole ribotide => 4-Amino-2-methyl-5-(phosphooxymethyl)pyrimidine. Aminoimidazole ribotide + S-Adenosyl-L-methionine <=> 4-Amino-2-methyl-5-(phosphooxymethyl)pyrimidine + 5'-Deoxyadenosine + L-Methionine + Formate + CO (R03472, EC 4.1.99.17). Catalysed by phosphomethylpyrimidine synthase: thiC (SD421_05050).
(4) 4-Amino-2-methyl-5-(phosphooxymethyl)pyrimidine => 4-Amino-5-hydroxymethyl-2-methylpyrimidine diphosphate. ATP + 4-Amino-2-methyl-5-(phosphooxymethyl)pyrimidine <=> ADP + 4-Amino-5-hydroxymethyl-2-methylpyrimidine diphosphate (R04509, EC 2.7.4.7). Catalysed by hydroxymethylpyrimidine/phosphomethylpyrimidine kinase: thiD (SD421_06100).
(5) 4-Amino-5-hydroxymethyl-2-methylpyrimidine diphosphate + 2-(2-Carboxy-4-methylthiazol-5-yl)ethyl phosphate => Thiamin monophosphate. Reaction R10712.
(6) Thiamin monophosphate => Thiamin diphosphate. ATP + Thiamin monophosphate <=> ADP + Thiamin diphosphate (R00617, EC 2.7.4.16). Catalysed by thiamine-monophosphate kinase: thiL (SD421_13215).

[Further reactions]
- Uroporphyrinogen III => Precorrin 2. 2 S-Adenosyl-L-methionine + Uroporphyrinogen III <=> 2 S-Adenosyl-L-homocysteine + Precorrin 2 (R03194, EC 2.1.1.107). Catalysed by uroporphyrin-III C-methyltransferase: cobA (SD421_05455), cobA (SD421_07540).
- Hydrogenobyrinate a,c diamide => Cob(II)yrinate a,c diamide. Hydrogenobyrinate a,c diamide + Cobalt ion + ATP + H2O <=> Cob(II)yrinate a,c diamide + Orthophosphate + ADP + H+ (R05227, EC 6.6.1.2). Catalysed by cobaltochelatase CobS: cobS (SD421_13125).
- GTP => 2,5-Diamino-6-(5-phospho-D-ribosylamino)pyrimidin-4(3H)-one. GTP + 4 H2O <=> Formate + 2,5-Diamino-6-(5-phospho-D-ribosylamino)pyrimidin-4(3H)-one + 2 Orthophosphate (R00425, EC 3.5.4.25). Catalysed by GTP cyclohydrolase II: ribA (SD421_03590); 3,4-dihydroxy 2-butanone 4-phosphate synthase / GTP cyclohydrolase II: ribB (SD421_11170).
- 2,5-Diamino-6-(5-phospho-D-ribosylamino)pyrimidin-4(3H)-one => 5-Amino-6-(5'-phosphoribosylamino)uracil. 2,5-Diamino-6-(5-phospho-D-ribosylamino)pyrimidin-4(3H)-one + H2O <=> 5-Amino-6-(5'-phosphoribosylamino)uracil + Ammonia (R03459, EC 3.5.4.26). Catalysed by diaminohydroxyphosphoribosylaminopyrimidine deaminase / 5-amino-6-(5-phosphoribosylamino)uracil reductase: ribD (SD421_06540).
- 5-Amino-6-(5'-phosphoribosylamino)uracil => 5-Amino-6-(5'-phospho-D-ribitylamino)uracil. 5-Amino-6-(5'-phospho-D-ribitylamino)uracil + NADP+ <=> 5-Amino-6-(5'-phosphoribosylamino)uracil + NADPH + H+ (R03458, EC 1.1.1.193). Catalysed by diaminohydroxyphosphoribosylaminopyrimidine deaminase / 5-amino-6-(5-phosphoribosylamino)uracil reductase: ribD.
- D-Ribulose 5-phosphate => L-3,4-Dihydroxybutan-2-one 4-phosphate. D-Ribulose 5-phosphate <=> L-3,4-Dihydroxybutan-2-one 4-phosphate + Formate (R07281, EC 4.1.99.12). Catalysed by 3,4-dihydroxy 2-butanone 4-phosphate synthase / GTP cyclohydrolase II: ribB.
- 5-Amino-6-(1-D-ribitylamino)uracil + L-3,4-Dihydroxybutan-2-one 4-phosphate => 6,7-Dimethyl-8-(D-ribityl)lumazine. 5-Amino-6-(1-D-ribitylamino)uracil + L-3,4-Dihydroxybutan-2-one 4-phosphate <=> 6,7-Dimethyl-8-(D-ribityl)lumazine + 2 H2O + Orthophosphate (R04457, EC 2.5.1.78). Catalysed by 6,7-dimethyl-8-ribityllumazine synthase: ribH (SD421_11175).
- 1-Deoxy-D-xylulose 5-phosphate + Iminoglycine + Thiocarboxy-[sulfur-carrier protein] => 2-[(2R,5Z)-2-Carboxy-4-methylthiazol-5(2H)-ylidene]ethyl phosphate. 1-Deoxy-D-xylulose 5-phosphate + Iminoglycine + Thiocarboxy-[sulfur-carrier protein] <=> 2-[(2R,5Z)-2-Carboxy-4-methylthiazol-5(2H)-ylidene]ethyl phosphate + Sulfur-carrier protein + 2 H2O (R10247, EC 2.8.1.10). Catalysed by thiazole synthase: thiS (SD421_02680).
- 4-Hydroxybenzoate + all-trans-Polyprenyl diphosphate => 4-Hydroxy-3-polyprenylbenzoate. all-trans-Polyprenyl diphosphate + 4-Hydroxybenzoate <=> 4-Hydroxy-3-polyprenylbenzoate + Diphosphate (R05000, EC 2.5.1.39). Catalysed by 4-hydroxybenzoate polyprenyltransferase: ubiA (SD421_12860).
- 2-Polyprenyl-6-hydroxyphenol => 2-Polyprenyl-6-methoxyphenol. 2-Polyprenyl-6-hydroxyphenol + S-Adenosyl-L-methionine <=> 2-Polyprenyl-6-methoxyphenol + S-Adenosyl-L-homocysteine (R08769, EC 2.1.1.222). Catalysed by 2-polyprenyl-6-hydroxyphenyl methylase / 3-demethylubiquinone-9 3-methyltransferase: ubiG (SD421_04370).
- 2-Polyprenyl-6-methoxyphenol => 2-Methoxy-6-all-trans-polyprenyl-1,4-benzoquinol. 2-Polyprenyl-6-methoxyphenol + Oxygen <=> 2-Methoxy-6-all-trans-polyprenyl-1,4-benzoquinol + H2O (R12658, EC 1.14.13.-). Catalysed by 2-octaprenyl-6-methoxyphenol hydroxylase: SD421_07670.
- 3-Demethylubiquinol => Ubiquinol. S-Adenosyl-L-methionine + 3-Demethylubiquinol <=> S-Adenosyl-L-homocysteine + Ubiquinol (R12657, EC 2.1.1.64). Catalysed by 2-polyprenyl-6-hydroxyphenyl methylase / 3-demethylubiquinone-9 3-methyltransferase: ubiG.
- Coproporphyrin III => Fe-coproporphyrin III. Fe-coproporphyrin III + 2 H+ <=> Coproporphyrin III + Fe2+ (R11329, EC 4.99.1.9). Catalysed by protoporphyrin/coproporphyrin ferrochelatase: hemH.
- L-Formylkynurenine => L-Kynurenine. L-Formylkynurenine + H2O <=> Formate + L-Kynurenine (R01959, EC 3.5.1.9). Catalysed by arylformamidase: kynB (SD421_01580).
- 3-Hydroxy-L-kynurenine => 3-Hydroxyanthranilate. 3-Hydroxy-L-kynurenine + H2O <=> 3-Hydroxyanthranilate + L-Alanine (R02668, EC 3.7.1.3). Catalysed by kynureninase: kynU (SD421_01575).
- D-Fructose 6-phosphate => D-Mannose 6-phosphate. D-Mannose 6-phosphate <=> D-Fructose 6-phosphate (R00772, EC 5.3.1.8). Catalysed by mannose-6-phosphate isomerase: SD421_09365.
- Glycine => 5-Aminolevulinate. Succinyl-CoA + Glycine <=> 5-Aminolevulinate + CoA + CO2 (R00830, EC 2.3.1.37). Catalysed by 5-aminolevulinate synthase: hemA (SD421_08480).
- 6-(Hydroxymethyl)-7,8-dihydropterin => Dihydropteroate. 6-(Hydroxymethyl)-7,8-dihydropterin + 4-Aminobenzoate <=> Dihydropteroate + H2O (R03066, EC 2.5.1.15). Catalysed by dihydropteroate synthase: folP (SD421_13515).
- 6-Hydroxymethyl-7,8-dihydropterin diphosphate => Dihydropteroate. 6-Hydroxymethyl-7,8-dihydropterin diphosphate + 4-Aminobenzoate <=> Diphosphate + Dihydropteroate (R03067, EC 2.5.1.15). Catalysed by dihydropteroate synthase: folP.
- D-Glucose 1-phosphate => UDP-glucose. UTP + D-Glucose 1-phosphate <=> Diphosphate + UDP-glucose (R00289, EC 2.7.7.9). Catalysed by UTP--glucose-1-phosphate uridylyltransferase: SD421_03350.
- UDP-glucose => UDP-glucuronate. UDP-glucose + H2O + 2 NAD+ <=> UDP-glucuronate + 2 NADH + 2 H+ (R00286, EC 1.1.1.22). Catalysed by UDPglucose 6-dehydrogenase: SD421_09235.
- 2-Oxo-3-hydroxy-4-phosphobutanoate <=> O-Phospho-4-hydroxy-L-threonine. O-Phospho-4-hydroxy-L-threonine + 2-Oxoglutarate <=> 2-Oxo-3-hydroxy-4-phosphobutanoate + L-Glutamate (R05085, EC 2.6.1.52). Catalysed by phosphoserine aminotransferase: SD421_13835.
- O-Phospho-4-hydroxy-L-threonine => 2-Amino-3-oxo-4-phosphonooxybutyrate. O-Phospho-4-hydroxy-L-threonine + NAD+ <=> 2-Amino-3-oxo-4-phosphonooxybutyrate + NADH + H+ (R05681, EC 1.1.1.262). Catalysed by 4-hydroxythreonine-4-phosphate dehydrogenase: pdxA (SD421_07885).
- 2-Amino-3-oxo-4-phosphonooxybutyrate => 3-Amino-2-oxopropyl phosphate. 2-Amino-3-oxo-4-phosphonooxybutyrate <=> 3-Amino-2-oxopropyl phosphate + CO2 (R07406, EC 1.1.1.262). Catalysed by 4-hydroxythreonine-4-phosphate dehydrogenase: pdxA.
- GTP => (8S)-3',8-Cyclo-7,8-dihydroguanosine 5'-triphosphate. GTP + S-Adenosyl-L-methionine + Reduced acceptor <=> (8S)-3',8-Cyclo-7,8-dihydroguanosine 5'-triphosphate + 5'-Deoxyadenosine + L-Methionine + Acceptor (R09394, EC 4.1.99.22). Catalysed by GTP 3',8-cyclase: moaA (SD421_15410).
- (8S)-3',8-Cyclo-7,8-dihydroguanosine 5'-triphosphate => Precursor Z. (8S)-3',8-Cyclo-7,8-dihydroguanosine 5'-triphosphate + H2O <=> Precursor Z + Diphosphate (R11372, EC 4.6.1.17). Catalysed by cyclic pyranopterin monophosphate synthase: moaC (SD421_12200).
- Molybdopterin => Adenylated molybdopterin. ATP + Molybdopterin <=> Diphosphate + Adenylated molybdopterin (R09726, EC 2.7.7.75). Catalysed by molybdopterin adenylyltransferase: moaB (SD421_10070).
- 3-Aminopropanal => beta-Alanine. 3-Aminopropanal + NAD+ + H2O <=> beta-Alanine + NADH + H+ (R00904, EC 1.2.1.3). Catalysed by aldehyde dehydrogenase (NAD+): SD421_15795.
- 8-Amino-7-(carboxyamino)nonanoate => Dethiobiotin. 8-Amino-7-(carboxyamino)nonanoate + ATP <=> Dethiobiotin + ADP + Orthophosphate (R12934, EC 6.3.3.3). Catalysed by dethiobiotin synthetase: bioD.
- Chorismate => 4-Amino-4-deoxychorismate. Chorismate + L-Glutamine <=> 4-Amino-4-deoxychorismate + L-Glutamate (R01716, EC 2.6.1.85). Catalysed by para-aminobenzoate synthetase / 4-amino-4-deoxychorismate lyase: pabB (SD421_03625).
- 4-Amino-4-deoxychorismate => 4-Aminobenzoate. 4-Amino-4-deoxychorismate <=> 4-Aminobenzoate + Pyruvate (R05553, EC 4.1.3.38). Catalysed by para-aminobenzoate synthetase / 4-amino-4-deoxychorismate lyase: pabB.
- Heme => Heme O. Heme + H2O + trans,trans-Farnesyl diphosphate <=> Heme O + Diphosphate (R07411, EC 2.5.1.141). Catalysed by heme o synthase: SD421_13030.
- GTP => 7,8-Dihydroneopterin 3'-triphosphate. GTP + H2O <=> 7,8-Dihydroneopterin 3'-triphosphate + Formate (R00424, EC 3.5.4.16). Catalysed by GTP cyclohydrolase IA: folE (SD421_12015).
- UDP-glucuronate <=> UDP-D-galacturonate (R01385, EC 5.1.3.6). Catalysed by UDP-glucuronate 4-epimerase: SD421_09240.
- 4-Amino-5-hydroxymethyl-2-methylpyrimidine => 4-Amino-2-methyl-5-(phosphooxymethyl)pyrimidine. ATP + 4-Amino-5-hydroxymethyl-2-methylpyrimidine <=> ADP + 4-Amino-2-methyl-5-(phosphooxymethyl)pyrimidine (R03471, EC 2.7.1.49). Catalysed by hydroxymethylpyrimidine/phosphomethylpyrimidine kinase: thiD.
- Enzyme N6-(dihydrolipoyl)lysine <=> Enzyme N6-(lipoyl)lysine. Enzyme N6-(dihydrolipoyl)lysine + NAD+ <=> Enzyme N6-(lipoyl)lysine + NADH + H+ (R07618, EC 1.8.1.4). Catalysed by dihydrolipoyl dehydrogenase: lpdA (SD421_08965), lpdA (SD421_10755).
- L-Methionine => S-Adenosyl-L-methionine. Orthophosphate + Diphosphate + S-Adenosyl-L-methionine <=> ATP + L-Methionine + H2O (R00177, EC 2.5.1.6). Catalysed by S-adenosylmethionine synthetase: metK (SD421_04160).
- 3-(4-Hydroxyphenyl)pyruvate => Homogentisate. 3-(4-Hydroxyphenyl)pyruvate + Oxygen <=> Homogentisate + CO2 (R02521, EC 1.13.11.27). Catalysed by 4-hydroxyphenylpyruvate dioxygenase: hppD (SD421_10570).
- L-Cysteine => [Enzyme]-S-sulfanylcysteine. [Enzyme]-cysteine + L-Cysteine <=> [Enzyme]-S-sulfanylcysteine + L-Alanine (R07460, EC 2.8.1.7). Catalysed by cysteine desulfurase: SD421_13615.

[Other genes on the map]
- folK (SD421_05975): 2-amino-4-hydroxy-6-hydroxymethyldihydropteridine diphosphokinase [K00950; EC 2.7.6.3]

Name of this pathway: Biosynthesis of cofactors - Qipengyuania profunda
KEGG pathway qpr01240
Class: Pathway map

[Modules complete in this genome]
- Adenine ribonucleotide biosynthesis, IMP => ADP,ATP (M00049)
- Pyrimidine ribonucleotide biosynthesis, UMP => UDP/UTP,CDP/CTP (M00052)
- Glutathione biosynthesis, glutamate => glutathione (M00118)
- Coenzyme A biosynthesis, pantothenate => CoA (M00120)
- Biotin biosynthesis, pimeloyl-ACP/CoA => biotin (M00123)
- Lipoic acid biosynthesis, plants and bacteria, octanoyl-ACP => dihydrolipoyl-E2/H (M00881)
